Path2Models BMID000000141790: Steroid biosynthesis
Organism: Halomicrobium mukohataei (strain ATCC 700874 / DSM 12286 / JCM 9738 / NCIMB 13541)
3 reactions and 3 genes.
The model assigns no subsystems; reactions are grouped by the KEGG pathway of their KEGG reaction, so a group may be only a fragment of its pathway. Arrows are two-way because the pipeline did not curate directions.

reaction | equation | compartment | EC | gene rule | PMID
farnesyl-diphosphate:farnesyl-diphosphate farnesyltransferase | 2 Farnesyl diphosphate <-> diphosphate(3-) + presqualene diphosphate | intracellular | 2.5.1.-, 2.5.1.103, 2.5.1.21, 2.5.1.96 | HMUK_RS04280 or MetaCyc_GCKD_278_MONOMER or MetaCyc_GCKD_921_MONOMER | -
presqualene-diphosphate diphosphate-lyase (reducing, squalene-forming) | H(+) + presqualene diphosphate + NADPH <-> diphosphate(3-) + squalene + NADP(+) | intracellular | 1.3.1.-, 1.3.1.96, 2.5.1.21 | HMUK_RS04280 or MetaCyc_GCKD_278_MONOMER or MetaCyc_GCKD_921_MONOMER | -
squalene,NADPH:oxygen oxidoreductase (2,3-epoxidizing) | H(+) + squalene + dioxygen + NADPH <-> (S)-2,3-epoxysqualene + H2O + NADP(+) | intracellular | 1.14.13.132, 1.14.99.7 | - | -